Organism: Saccharomyces cerevisiae
Category: Metabolic

Summary
The biosynthesis of cardiolipin (CL) begins in the endoplasmic reticulum. Glycerone phosphate interacts with an NADPH resulting in the release of NADP and glycerol 3-phosphate. Glycerol 3-phosphate reacts with glycerol-3-phosphate O-acyltransferase resulting in the release of 1-acyl-sn-glycerol 3-phosphate (lysophosphatidic acid or LysoPA). The resulting compound reacts with an acyl-CoA via lysophosphatidate acyltransferase, resulting in the release of a phosphatidic acid (PA or 1,2-diacyl-sn-glycerol 3-phosphate). Phosphatidic acid is transported to the mitochondrial outer membrane. Once in, it gets transported into the mitochondrial inner membrane. The phosphatidic acid reacts with cytidine triphosphate through a phosphatidate cytidyltransferase resulting in the release of a CDP-diacylglycerol (CDP-DG). The resulting compound reacts with a glycerol 3-phosphate through a CDP-diacylglycerol-glycerol-3-phosphate 3-phosphatidyltransferase resulting in the release of cytidine monophosphate and phosphatidylglycerophosphate (PGP). PGP reacts with phosphatidylglycerophosphatase GEP4 resulting in the release of phosphatidylglycerol (PG). PG reacts with a CDP-DG through a cardiolipin synthase resulting in the release of CL and cytidine monophosphate. Cardiolipin remodelling begins with the removal of an acyl chain to form 1-monolysocardiolipin (1-MLCL) via the lipase Cld1p. This is followed by the enzyme Taz1p transferring an acyl chain from a phospholipid (e.g. phosphatidylcholine) to reform cardiolipin.

Reactions and transport
1. Hydrogen Ion + Glycerone phosphate + NADPH => NADP + Glycerol 3-phosphate
2. (2E)-Hexadecenoyl-CoA + Glycerol 3-phosphate => Coenzyme A + 1-palmitoylglycerol 3-phosphate; enzyme: Glycerol-3-phosphate O-acyltransferase (GPT2, SCT1)
3. Palmityl-CoA + 1-palmitoylglycerol 3-phosphate => Coenzyme A + PA(15:1(9Z)/15:1(11Z)); enzyme: oleoyl-CoA: lysophosphatidate acyltransferase (LOA1, ALE1, TGL4, SLC1, TGL5)
4. Transport: PA(15:1(9Z)/15:1(11Z)) [Mitochondrial Outer Membrane] => PA(15:1(9Z)/15:1(11Z)) [Inner Membrane]; transporter: Ups1/Mdm35p heterodimer (UPS1, MDM35)
5. Transport: PA(15:1(9Z)/15:1(11Z)) [Endoplasmic Reticulum] => PA(15:1(9Z)/15:1(11Z)) [Mitochondrial Outer Membrane]; transporter: ERMES COMPLEX (MMM1, MDM12, MDM10, MDM34)
6. PA(15:1(9Z)/15:1(11Z)) + Cytidine triphosphate + Hydrogen Ion => CDP-DG(15:1(9Z)/15:1(11Z)) + Pyrophosphate; enzyme: Phosphatidate cytidylyltransferase (CDS1, TAM41); EC 2.7.7.41
7. CDP-DG(15:1(9Z)/15:1(11Z)) + Glycerol 3-phosphate => Cytidine monophosphate + Hydrogen Ion + PGP(15:1(9Z)/15:1(11Z)); enzyme: CDP-diacylglycerol--glycerol-3-phosphate 3-phosphatidyltransferase (PGS1); EC 2.7.8.5
8. Water + PGP(15:1(9Z)/15:1(11Z)) => PG(15:1(9Z)/15:1(11Z)) + Phosphate; enzyme: Phosphatidylglycerophosphatase GEP4, mitochondrial (GEP4); EC 3.1.3.27
9. PG(15:1(9Z)/15:1(11Z)) + CDP-DG(16:0/20:1(13Z)) => Cytidine monophosphate + Hydrogen Ion + CL(15:1(9Z)/15:1(11Z)/16:0/20:1(13Z)); enzyme: Cardiolipin synthase (CMP-forming) (CRD1); EC 2.7.8.41
10. CL(15:1(9Z)/15:1(11Z)/16:0/20:1(13Z)) => CL(15:1(9Z)/15:1(11Z)/16:0/20:1(13Z)) (the change is not specified)
11. CL(15:1(9Z)/15:1(11Z)/16:0/20:1(13Z)) => 1-MLCL(0:0/16:0/16:0/16:0); enzyme: lipase Cldp1 (CENPK1137D_3078)
12. 1-MLCL(0:0/16:0/16:0/16:0) => 2-MLCL(16:0/16:0/16:0/0:0)
13. 2-MLCL(16:0/16:0/16:0/0:0) => 2-MLCL(16:0/16:0/16:0/0:0) (the change is not specified)
14. 2-MLCL(16:0/16:0/16:0/0:0) => CL(15:1(9Z)/15:1(11Z)/16:0/20:1(13Z)); enzyme: transacylase Taz1p (CENPK1137D_1833)

Proteins
Glycerol-3-phosphate O-acyltransferase 2 (GPT2, P36148); Glycerol-3-phosphate O-acyltransferase 1 (SCT1, P32784); acyl-CoA:lyso-phospholipid acyltransferase (ALE1, Q08548); Probable 1-acyl-sn-glycerol-3-phosphate acyltransferase (SLC1, P33333); Lipase 4 (TGL4, P36165); Lysophosphatidic acid:oleoyl-CoA acyltransferase 1 (LOA1, Q06508); Lipase 5 (TGL5, Q12043); CDP-diacylglycerol--glycerol-3-phosphate 3-phosphatidyltransferase (PGS1, P25578); Phosphatidate cytidylyltransferase, mitochondrial (TAM41, P53230); Phosphatidylglycerophosphatase GEP4, mitochondrial (GEP4, P38812); Protein UPS1, mitochondrial (UPS1, Q05776); Mitochondrial distribution and morphology protein 34 (MDM34, P53083); Phosphatidate cytidylyltransferase (CDS1, P38221); Mitochondrial distribution and morphology protein 35 (MDM35, O60200); Maintenance of mitochondrial morphology protein 1 (MMM1, P41800); Mitochondrial distribution and morphology protein 10 (MDM10, P18409); Mitochondrial distribution and morphology protein 12 (MDM12, Q92328); Cardiolipin synthase (CMP-forming) (CRD1, Q07560); lipase Cldp1 (CENPK1137D_3078, N1P9W4); transacylase Taz1p (CENPK1137D_1833, N1NWI7)

Metabolites
(2E)-Hexadecenoyl-CoA; 1-MLCL(0:0/16:0/16:0/16:0); 1-palmitoylglycerol 3-phosphate; 2-MLCL(16:0/16:0/16:0/0:0); CDP-DG(15:1(9Z)/15:1(11Z)); CDP-DG(16:0/20:1(13Z)); CL(15:1(9Z)/15:1(11Z)/16:0/20:1(13Z)); Coenzyme A; Cytidine monophosphate; Cytidine triphosphate; Glycerol 3-phosphate; Glycerone phosphate; Hydrogen Ion; NADP; NADPH; PA(15:1(9Z)/15:1(11Z)); PG(15:1(9Z)/15:1(11Z)); PGP(15:1(9Z)/15:1(11Z)); Palmityl-CoA; Phosphate; Pyrophosphate; Water

Pathway: Cardiolipin Biosynthesis CL(15:1(9Z)/15:1(11Z)/16:0/20:1(13Z)) (SMP0011271, PW012129)